One subsystem of AGORA 1.03 Acinetobacter pittii ANC 4052, a genome-scale metabolic model of Acinetobacter pittii ANC 4052: 10 reactions and 12 genes.

1. glutamate racemase, EC 5.1.1.3
   D-Glutamate <=> L-glutamate(1-)  (cytosol)
   Genes: 1217689.3.peg.1255 or 1217689.3.peg.793

2. 4-aminobutyrate transaminase
   4-Aminobutanoate + 2-Oxoglutarate <=> L-glutamate(1-) + Succinic semialdehyde  (cytosol)
   Genes: g.31207.CDS.589

3. Glutamine Synthetase, EC 6.3.1.2
   ATP + L-glutamate(1-) + Ammonium => ADP + L-glutamine + H+ + phosphate  (cytosol)
   Genes: 1217689.3.peg.3337

4. glutaminase, EC 1.4.1.13, 1.4.7.1, 3.5.1.2
   L-glutamine + H2O => L-glutamate(1-) + Ammonium  (cytosol)
   Genes: 1217689.3.peg.1787

5. glutamate dehydrogenase (NAD), EC 1.4.1.2, 1.4.1.3, 1.4.1.4
   L-glutamate(1-) + H2O + NAD+ => 2-Oxoglutarate + H+ + NADH + Ammonium  (cytosol)
   Genes: 1217689.3.peg.513

6. glutamate dehydrogenase (NADP), EC 1.4.1.13, 1.4.1.3, 1.4.1.4
   L-glutamate(1-) + H2O + NADP+ <=> 2-Oxoglutarate + H+ + NADPH + Ammonium  (cytosol)
   Genes: 1217689.3.peg.1853 or 1217689.3.peg.513

7. L-Glutamate:NADP+ oxidoreductase (transaminating)
   2 L-glutamate(1-) + NADP+ <=> 2-Oxoglutarate + L-glutamine + H+ + NADPH  (cytosol)
   Genes: g.31207.CDS.865 and g.31207.CDS.61

8. glutamate synthase (NADPH), EC 1.4.1.13
   2-Oxoglutarate + L-glutamine + H+ + NADPH => 2 L-glutamate(1-) + NADP+  (cytosol)
   Genes: 1217689.3.peg.564 or 1217689.3.peg.565

9. 1-pyrroline-5-carboxylate dehydrogenase, EC 1.2.1.88, 1.5.1.12
   1-Pyrroline-5-carboxylate + 2 H2O + NAD+ => L-glutamate(1-) + H+ + NADH  (cytosol)
   Genes: g.31207.CDS.2839

10. 1-pyrroline-5-carboxylate dehydrogenase, EC 1.2.1.88, 1.5.1.12
   L-Glutamate 5-semialdehyde + H2O + NAD+ => L-glutamate(1-) + 2 H+ + NADH  (cytosol)
   Genes: g.31207.CDS.2839

Genes: g.31207.CDS.589, 1217689.3.peg.3337, 1217689.3.peg.513, 1217689.3.peg.1853, 1217689.3.peg.1787, g.31207.CDS.865, g.31207.CDS.61, 1217689.3.peg.1255, 1217689.3.peg.793, 1217689.3.peg.564, 1217689.3.peg.565, g.31207.CDS.2839

Subsystem: Glutamate metabolism